BT (mendessoares/MMinte): Cofactor and Prosthetic Group Biosynthesis
Organism: Bacteroides thetaiotaomicron VPI-5482
76 reactions and 75 genes.
The model file names no subsystems; reactions are grouped by the subsystem or pathway that their identifiers have in BiGG, VMH, KEGG or MetaCyc, so a group may be only a fragment of its pathway.

- Apoprotein + Coenzyme A → ACP + H+ + Adenosine 3',5'-bisphosphate in the cytosol. acyl-carrier protein synthase (EC 2.7.8.7), no gene assigned.
- ala-L + H+ + pmACP ⇌ 8-Amino-7-oxononanoate + ACP + CO2 in the cytosol. 8-amino-7-oxononanoate synthase (pimeloyl-ACP) (EC 2.3.1.47), encoded by BT_0870 or BT_1443.
- 8-Amino-7-oxononanoate + S-Adenosyl-L-methionine ⇌ S-Adenosyl-4-methylthio-2-oxobutanoate + 7,8-Diaminononanoate in the cytosol. adenosylmethionine-8-amino-7-oxononanoate transaminase (EC 2.6.1.62), encoded by BT_1442.
- ATP C10H12N5O13P3 + CO2 + 7,8-Diaminononanoate → ADP C10H12N5O10P2 + Dethiobiotin + 3 H+ + Phosphate in the cytosol. dethiobiotin synthase (EC 6.3.3.3), encoded by BT_1446.
- S-Adenosyl-L-methionine + Dethiobiotin + Sulfur → Biotin + dad-5 + H+ + met-L in the cytosol. Biotin synthase (EC 2.8.1.6), encoded by BT_1442.
- dad-5 + H2O → 5'-deoxyribose + Adenine in the cytosol. 5'-deoxyadenosine nuclosidase, encoded by BT_4451.
- ala-L + H+ + Pimeloyl-CoA ⇌ 8-Amino-7-oxononanoate + CO2 + Coenzyme A in the cytosol. 8-amino-7-oxononanoate synthase (EC 2.3.1.47), encoded by BT_0870 or BT_1443.
- 4-amino-4-deoxychorismate → 4-Aminobenzoate + H+ + Pyruvate in the cytosol. 4-aminobenzoate synthase (EC 4.1.3.38), encoded by BT_0768.
- Glyceraldehyde 3-phosphate + H+ + Pyruvate → CO2 + 1-deoxy-D-xylulose 5-phosphate in the cytosol. 1-deoxy-D-xylulose 5-phosphate synthase (EC 2.2.1.7), encoded by BT_1403 or BT_4099.
- 1-deoxy-D-xylulose 5-phosphate + H+ + Nicotinamide adenine dinucleotide phosphate - reduced → 2-C-methyl-D-erythritol 4-phosphate + Nicotinamide adenine dinucleotide phosphate in the cytosol. 1-deoxy-D-xylulose reductoisomerase (EC 1.1.1.267), encoded by BT_2002.
- 2-C-methyl-D-erythritol 4-phosphate + CTP C9H12N3O14P3 + H+ → 4-(cytidine 5'-diphospho)-2-C-methyl-D-erythritol + Diphosphate in the cytosol. 2-C-methyl-D-erythritol 4-phosphate cytidylyltransferase (EC 2.7.7.60), encoded by BT_1651 or BT_2881 or BT_3923.
- 4-(cytidine 5'-diphospho)-2-C-methyl-D-erythritol + ATP C10H12N5O13P3 → 2-phospho-4-(cytidine 5'-diphospho)-2-C-methyl-D-erythritol + ADP C10H12N5O10P2 + H+ in the cytosol. 4-(cytidine 5'-diphospho)-2-C-methyl-D-erythritol kinase (EC 2.7.1.148), encoded by BT_0624.
- 2-phospho-4-(cytidine 5'-diphospho)-2-C-methyl-D-erythritol → 2-C-methyl-D-erythritol 2,4-cyclodiphosphate + CMP C9H12N3O8P in the cytosol. 2-C-methyl-D-erythritol 2,4-cyclodiphosphate synthase (EC 4.6.1.12), encoded by BT_3884.
- 2-C-methyl-D-erythritol 2,4-cyclodiphosphate + Nicotinamide adenine dinucleotide - reduced → 1-hydroxy-2-methyl-2-(E)-butenyl 4-diphosphate + H2O + Nicotinamide adenine dinucleotide in the cytosol. 2C-methyl-D-erythritol 2,4 cyclodiphosphate dehydratase, encoded by BT_2517.
- 1-hydroxy-2-methyl-2-(E)-butenyl 4-diphosphate + H+ + Nicotinamide adenine dinucleotide - reduced → Dimethylallyl diphosphate + H2O + Nicotinamide adenine dinucleotide in the cytosol. 1-hydroxy-2-methyl-2-(E)-butenyl 4-diphosphate reductase (dmpp) (EC 1.17.1.2), encoded by BT_2061.
- Dimethylallyl diphosphate + Isopentenyl diphosphate → Geranyl diphosphate + Diphosphate in the cytosol. dimethylallyltranstransferase (EC 2.5.1.1), encoded by BT_3261 or BT_2058.
- Geranyl diphosphate + Isopentenyl diphosphate → Farnesyl diphosphate + Diphosphate in the cytosol. geranyltranstransferase (EC 2.5.1.10), encoded by BT_3261 or BT_2058.
- Farnesyl diphosphate + 8 Isopentenyl diphosphate → 8 Diphosphate + Undecaprenyl diphosphate in the cytosol. Undecaprenyl diphosphate synthase (EC 2.5.1, 2.5.1.31, 2.5.1.), encoded by BT_3726.
- Isopentenyl diphosphate ⇌ Dimethylallyl diphosphate in the cytosol. isopentenyl-diphosphate D-isomerase (EC 5.3.3.2), encoded by BT_3972.
- 1-hydroxy-2-methyl-2-(E)-butenyl 4-diphosphate + H+ + Nicotinamide adenine dinucleotide - reduced → H2O + Isopentenyl diphosphate + Nicotinamide adenine dinucleotide in the cytosol. 1-hydroxy-2-methyl-2-(E)-butenyl 4-diphosphate reductase (ipdp) (EC 1.17.1.2), encoded by BT_2061.
- 1-deoxy-D-xylulose 5-phosphate + Nicotinamide adenine dinucleotide + O-Phospho-4-hydroxy-L-threonine → CO2 + 2 H2O + H+ + Nicotinamide adenine dinucleotide - reduced + Pyridoxine 5'-phosphate + Phosphate in the cytosol. Pyridoxine 5'-phosphate synthase, encoded by BT_3918 and BT_4374.
- O2 + Pyridoxine 5'-phosphate → Hydrogen peroxide + Pyridoxal 5'-phosphate in the cytosol. pyridoxine 5'-phosphate oxidase (EC 1.4.3.5), encoded by BT_1577.
- ATP C10H12N5O13P3 + cys-L + 1-deoxy-D-xylulose 5-phosphate + tyr-L → 4-Hydroxy-benzyl alcohol + 4-Methyl-5-(2-phosphoethyl)-thiazole + ala-L + AMP C10H12N5O7P + CO2 + H2O + H+ + Diphosphate in the cytosol. thiazole phosphate synthesis, encoded by (BT_0648 and BT_0651 and BT_0653 and BT_0649) or (BT_0648 and BT_0651 and BT_0653 and BT_1836).
- 2-Methyl-4-amino-5-hydroxymethylpyrimidine diphosphate + 4-Methyl-5-(2-phosphoethyl)-thiazole + H+ → Diphosphate + Thiamin monophosphate in the cytosol. thiamine-phosphate diphosphorylase (EC 2.5.1.3), encoded by BT_0652 or BT_0647.
- 2-Demethylmenaquinone 8 + S-Adenosyl-L-methionine → S-Adenosyl-L-homocysteine + H+ + Menaquinone 8 in the cytosol. S-adenosylmethione:2-demethylmenaquinone methyltransferase, encoded by BT_0853 or BT_4216.
- 5-Amino-6-(5'-phosphoribosylamino)uracil + H+ + Nicotinamide adenine dinucleotide phosphate - reduced → 5-Amino-6-(5'-phosphoribitylamino)uracil + Nicotinamide adenine dinucleotide phosphate in the cytosol. 5-amino-6-(5-phosphoribosylamino)uracil reductase (EC 1.1.1.193), encoded by BT_3728.
- 5-Amino-6-(5'-phosphoribitylamino)uracil + H2O → 4-(1-D-Ribitylamino)-5-aminouracil + Phosphate in the cytosol. pyrimidine phosphatase (EC 3.1.3.-, 3.1.3.104), no gene assigned.
- 4-(1-D-Ribitylamino)-5-aminouracil + 3,4-dihydroxy-2-butanone 4-phosphate → 6,7-Dimethyl-8-(1-D-ribityl)lumazine + 2 H2O + Phosphate in the cytosol. riboflavin synthase (EC 2.5.1.78, 2.5.1.9), encoded by BT_4253.
- 2 6,7-Dimethyl-8-(1-D-ribityl)lumazine → 4-(1-D-Ribitylamino)-5-aminouracil + Riboflavin C17H20N4O6 in the cytosol. riboflavin synthase (EC 2.5.1.9), encoded by BT_1317.
- ATP C10H12N5O13P3 + Riboflavin C17H20N4O6 → ADP C10H12N5O10P2 + FMN C17H19N4O9P + H+ in the cytosol. riboflavin kinase (EC 2.7.1.26), encoded by BT_2543.
- ATP C10H12N5O13P3 + FMN C17H19N4O9P + H+ → Flavin adenine dinucleotide oxidized + Diphosphate in the cytosol. FMN adenylyltransferase (EC 2.7.7.2), encoded by BT_2543.
- asp-L + H+ → ala-B + CO2 in the cytosol. aspartate 1-decarboxylase (EC 4.1.1.11, 4.1.1.15), encoded by BT_4309.
- ala-B + ATP C10H12N5O13P3 + (R)-Pantoate → AMP C10H12N5O7P + H+ + (R)-Pantothenate + Diphosphate in the cytosol. pantothenate synthase (EC 6.3.2.1), encoded by BT_4308.
- ATP C10H12N5O13P3 + (R)-Pantothenate → D-4'-Phosphopantothenate + ADP C10H12N5O10P2 + H+ in the cytosol. pantothenate kinase (EC 2.7.1.33), encoded by BT_4366.
- D-4'-Phosphopantothenate + CTP C9H12N3O14P3 + cys-L → N-((R)-4-Phosphopantothenoyl)-L-cysteine + CMP C9H12N3O8P + H+ + Diphosphate in the cytosol. phosphopantothenate-cysteine ligase (EC 6.3.2.5), encoded by BT_1362.
- N-((R)-4-Phosphopantothenoyl)-L-cysteine + H+ → CO2 + Pantetheine 4'-phosphate in the cytosol. phosphopantothenoylcysteine decarboxylase (EC 4.1.1.36), encoded by BT_1362.
- asp-L + Fumarate → H+ + Iminoaspartate + Succinate in the cytosol. L-aspartate oxidase (EC 1.5.99), encoded by BT_3184.
- Dihydroxyacetone phosphate + Iminoaspartate → 2 H2O + Phosphate + Quinolinate in the cytosol. quinolinate synthase (EC 2.5.1.72), encoded by BT_3164.
- 2 H+ + 5-Phospho-alpha-D-ribose 1-diphosphate + Quinolinate → CO2 + Nicotinate D-ribonucleotide + Diphosphate in the cytosol. nicotinate-nucleotide diphosphorylase (carboxylating) (EC 2.4.2.19), encoded by BT_1560.
- asp-L + O2 → Hydrogen peroxide + H+ + Iminoaspartate in the cytosol. L-aspartate oxidase (EC 1.4.3.16), encoded by BT_3184.
- ATP C10H12N5O13P3 + Cob(I)alamin + H+ ⇌ Adenosylcobalamin + Inorganic triphosphate in the cytosol. cob(I)alamin adenosyltransferase (EC 2.5.1.17), encoded by BT_2760.
- ru5p-D → 3,4-dihydroxy-2-butanone 4-phosphate + Formate + H+ in the cytosol. 3,4-Dihydroxy-2-butanone-4-phosphate synthase (EC 4.1.99.12), encoded by BT_2416.
- ATP C10H12N5O13P3 + Dihydropteroate + glu-L → ADP C10H12N5O10P2 + 7,8-Dihydrofolate + H+ + Phosphate in the cytosol. dihydrofolate synthase (EC 6.3.2.12, 6.3.2.17), encoded by BT_1335.
- 7,8-Dihydrofolate + H+ + Nicotinamide adenine dinucleotide phosphate - reduced ⇌ Nicotinamide adenine dinucleotide phosphate + 5,6,7,8-Tetrahydrofolate in the cytosol. dihydrofolate reductase (EC 1.5.1.3), encoded by BT_0106 or BT_2048.
- 2-Octaprenyl-3-methyl-5-hydroxy-6-methoxy-1,4-benzoquinol + S-Adenosyl-L-methionine → S-Adenosyl-L-homocysteine + H+ + Ubiquinol-8 in the cytosol. 3-Dimethylubiquinonol 3-methyltransferase (EC 2.1.1.64), encoded by BT_3209.
- ATP C10H12N5O13P3 + Dephospho-CoA → ADP C10H12N5O10P2 + Coenzyme A + H+ in the cytosol. dephospho-CoA kinase (EC 2.7.1.24), encoded by BT_4594.
- D-Erythrose 4-phosphate + H2O + Nicotinamide adenine dinucleotide ⇌ 4-Phospho-D-erythronate + 2 H+ + Nicotinamide adenine dinucleotide - reduced in the cytosol. Erythrose 4-phosphate dehydrogenase (EC 1.2.1.72), encoded by BT_4263.
- 4-Phospho-D-erythronate + Nicotinamide adenine dinucleotide ⇌ H+ + Nicotinamide adenine dinucleotide - reduced + 2-Oxo-3-hydroxy-4-phosphobutanoate in the cytosol. Erythronate 4-phosphate (4per) dehydrogenase (EC 1.1.1.290), encoded by BT_3361.
- glu-L + 2-Oxo-3-hydroxy-4-phosphobutanoate ⇌ 2-Oxoglutarate + O-Phospho-4-hydroxy-L-threonine in the cytosol. O-Phospho-4-hydroxy-L-threonine:2-oxoglutarate aminotransferase (EC 2.6.1.52), encoded by BT_1153.
- H2O + O-Phospho-4-hydroxy-L-threonine → 4-Hydroxy-L-threonine + Phosphate in the cytosol. 4-Hydroxy-L-threonine synthase (EC 4.2.3, 4.2.3.1), encoded by BT_2401.
- GTP C10H12N5O14P3 + H2O → 2-Amino-4-hydroxy-6-(erythro-1,2,3-trihydroxypropyl)dihydropteridine triphosphate + Formate + H+ in the cytosol. GTP cyclohydrolase I (EC 3.5.4.16), encoded by BT_3931.
- ATP C10H12N5O13P3 + GTP C10H12N5O14P3 → AMP C10H12N5O7P + Guanosine 3'-diphosphate 5'-triphosphate + H+ in the cytosol. GTP diphosphokinase (EC 2.7.6.5), encoded by BT_0700 or BT_3998.
- Guanosine 3'-diphosphate 5'-triphosphate + H2O → H+ + Phosphate + Guanosine 3',5'-bis(diphosphate) in the cytosol. guanosine-5'-triphosphate,3'-diphosphate diphosphatase (EC 3.6.1.11, 3.6.1.40), encoded by BT_0540.
- H2O + Guanosine 3',5'-bis(diphosphate) → GDP C10H12N5O11P2 + Diphosphate in the cytosol. guanosine-3',5'-bis(diphosphate) 3'-diphosphatase (EC 3.1.7.2), encoded by BT_3998.
- 4-Amino-5-hydroxymethyl-2-methylpyrimidine + ATP C10H12N5O13P3 → 4-Amino-2-methyl-5-phosphomethylpyrimidine + ADP C10H12N5O10P2 + H+ in the cytosol. hydroxymethylpyrimidine kinase (ATP) (EC 2.7.1.49), encoded by BT_0790.
- 4-Amino-2-methyl-5-phosphomethylpyrimidine + ATP C10H12N5O13P3 → 2-Methyl-4-amino-5-hydroxymethylpyrimidine diphosphate + ADP C10H12N5O10P2 in the cytosol. phosphomethylpyrimidine kinase (EC 2.7.4.7), encoded by BT_0790.
- Chorismate ⇌ Isochorismate in the cytosol. isochorismate synthase (EC 5.4.4.2), encoded by BT_4700.
- S-Adenosyl-L-methionine + Malonyl CoA C24H33N7O19P3S → S-Adenosyl-L-homocysteine + malcoam in the cytosol. Malonyl-CoA methyltransferase BioC, encoded by BT_1445.
- 3-Methyl-2-oxobutanoate + H2O + 5,10-Methylenetetrahydrofolate → 2-Dehydropantoate + 5,6,7,8-Tetrahydrofolate in the cytosol. 3-methyl-2-oxobutanoate hydroxymethyltransferase (EC 2.1.2.11), encoded by BT_0698.
- 2-Dehydropantoate + H+ + Nicotinamide adenine dinucleotide phosphate - reduced → Nicotinamide adenine dinucleotide phosphate + (R)-Pantoate in the cytosol. 2-dehydropantoate 2-reductase (EC 1.1.1.169), encoded by BT_2074 or BT_3117.
- H2O + Nicotinamide adenine dinucleotide → AMP C10H12N5O7P + 2 H+ + NMN C11H14N2O8P in the cytosol. NAD diphosphatase (EC 3.6.1.22, 3.6.1.9), encoded by BT_1544.
- ATP C10H12N5O13P3 + Nicotinamide adenine dinucleotide → ADP C10H12N5O10P2 + H+ + Nicotinamide adenine dinucleotide phosphate in the cytosol. NAD kinase (EC 2.7.1.23), encoded by BT_3917.
- ATP C10H12N5O13P3 + Deamino-NAD+ + Ammonium → AMP C10H12N5O7P + H+ + Nicotinamide adenine dinucleotide + Diphosphate in the cytosol. NAD synthase (nh3) (EC 6.3.1.5, 6.3.5.1), encoded by BT_0205.
- ATP C10H12N5O13P3 + H2O + Nicotinate + 5-Phospho-alpha-D-ribose 1-diphosphate → ADP C10H12N5O10P2 + Nicotinate D-ribonucleotide + Phosphate + Diphosphate in the cytosol. nicotinic acid mononucleotide pyrophosphorylase (EC 6.3.4.21), encoded by BT_1913.
- 2-Octaprenyl-6-hydroxyphenol + S-Adenosyl-L-methionine → 2-Octaprenyl-6-methoxyphenol + S-Adenosyl-L-homocysteine + H+ in the cytosol. 2-octaprenyl-6-hydroxyphenol methylase (EC 2.1.1.222), encoded by BT_3209.
- ATP C10H12N5O13P3 + Pyridoxamine → ADP C10H12N5O10P2 + H+ + Pyridoxamine 5'-phosphate in the cytosol. pyridoxamine kinase (EC 2.7.1.35), encoded by BT_4458.
- H2O + O2 + Pyridoxamine 5'-phosphate → Hydrogen peroxide + Ammonium + Pyridoxal 5'-phosphate in the cytosol. pyridoxamine 5'-phosphate oxidase (EC 1.4.3.5), encoded by BT_1577.
- ATP C10H12N5O13P3 + Pyridoxal → ADP C10H12N5O10P2 + H+ + Pyridoxal 5'-phosphate in the cytosol. pyridoxal kinase (EC 2.7.1.35), encoded by BT_4458.
- ATP C10H12N5O13P3 + Pyridoxine → ADP C10H12N5O10P2 + H+ + Pyridoxine 5'-phosphate in the cytosol. pyridoxine kinase (EC 2.7.1.35), encoded by BT_4458.
- 2s5epchc → 2-Succinyl-6-hydroxy-2,4-cyclohexadiene-1-carboxylate + Pyruvate in the cytosol. 2-succinyl-6-hydroxy-2,4-cyclohexadiene-1-carboxylate synthase (EC 4.2.99.20), no gene assigned.
- 2-Succinyl-6-hydroxy-2,4-cyclohexadiene-1-carboxylate → H2O + O-Succinylbenzoate in the cytosol. O-succinylbenzoate-CoA synthase (EC 4.2.1.113), encoded by BT_4703.
- ATP C10H12N5O13P3 + Coenzyme A + O-Succinylbenzoate → AMP C10H12N5O7P + Diphosphate + O-Succinylbenzoyl-CoA in the cytosol. o-succinylbenzoate-CoA ligase (EC 6.2.1.26), encoded by BT_4704.
- O-Succinylbenzoyl-CoA → Coenzyme A + 1,4-Dihydroxy-2-naphthoate in the cytosol. naphthoate synthase (EC 4.1.3.36), encoded by BT_4702.
- 1,4-Dihydroxy-2-naphthoate + H+ + All-trans-Octaprenyl diphosphate → 2-Demethylmenaquinol 8 + CO2 + Diphosphate in the cytosol. 1,4-dihydroxy-2-naphthoate octaprenyltransferase (EC 2.5.1.74), encoded by BT_2014 or BT_2015.
- 2-Demethylmenaquinol 8 + S-Adenosyl-L-methionine → S-Adenosyl-L-homocysteine + H+ + Menaquinol 8 in the cytosol. S-adenosylmethione:2-demthylmenaquinole methyltransferase (menaquinone 8) (EC 2.1.1.163), encoded by BT_0853 or BT_4216.
- 2 H2O + Thiamine diphosphate → H+ + 2 Phosphate + Thiamin in the cytosol. thiamin diphosphatase (EC 3.1.3.2), encoded by BT_3017.

Genes: BT_2401, BT_4451, BT_0768, BT_1442, BT_0853, BT_4216, BT_0870, BT_1443, BT_3728, BT_4309, BT_3184, BT_2760, BT_0624, BT_2416, BT_1446, BT_0106, BT_2048, BT_1335, BT_2014, BT_2015, BT_3261, BT_2058, BT_2061, BT_3209, BT_4594, BT_2074, BT_3117, BT_2002, BT_1403, BT_4099, BT_4263, BT_2543, BT_3931, BT_0540, BT_0700, BT_3998, BT_0790, BT_4700, BT_3972, BT_1445, BT_2517, BT_3884, BT_1651, BT_2881, BT_3923, BT_0698, BT_1544, BT_3917, BT_0205, BT_1913, BT_1560, BT_4702, BT_1153, BT_4308, BT_1577, BT_3918, BT_4374, BT_3361, BT_4366, BT_1362, BT_4458, BT_3164, BT_4253, BT_1317, BT_4704, BT_4703, BT_3017, BT_0648, BT_0651, BT_0653, BT_0649, BT_1836, BT_0652, BT_0647, BT_3726